A KEGG organism pathway
Organism: Sinorhizobium meliloti SM11 (Prokaryotes > Bacteria > Alphaproteobacteria > Sinorhizobium)
Genes are placed on KEGG's reference pathway by orthology. The organism may not use every step.

[Reaction sequence 1]
1) D-Galactonate => 2-Dehydro-3-deoxy-D-galactonate. D-Galactonate <=> 2-Dehydro-3-deoxy-D-galactonate + H2O (R03033, EC 4.2.1.6). Catalysed by galactonate dehydratase: SM11_pD1118.
2) 2-Dehydro-3-deoxy-D-galactonate => 2-Dehydro-3-deoxy-6-phospho-D-galactonate. ATP + 2-Dehydro-3-deoxy-D-galactonate <=> ADP + 2-Dehydro-3-deoxy-6-phospho-D-galactonate (R03387, EC 2.7.1.58). Catalysed by 2-dehydro-3-deoxygalactonokinase: dgoK1 (SM11_chr0478).
3) 2-Dehydro-3-deoxy-6-phospho-D-galactonate => D-Glyceraldehyde 3-phosphate. 2-Dehydro-3-deoxy-6-phospho-D-galactonate <=> Pyruvate + D-Glyceraldehyde 3-phosphate (R01064, EC 4.1.2.21). Catalysed by 2-dehydro-3-deoxyphosphogalactonate aldolase: dgoA (SM11_chr0477).
4) D-Glyceraldehyde 3-phosphate => 3-Phospho-D-glyceroyl phosphate. D-Glyceraldehyde 3-phosphate + Orthophosphate + NAD+ <=> 3-Phospho-D-glyceroyl phosphate + NADH + H+ (R01061, EC 1.2.1.12). Catalysed by glyceraldehyde 3-phosphate dehydrogenase (phosphorylating): gap (SM11_chr2927).
5) 3-Phospho-D-glyceroyl phosphate => 3-Phospho-D-glycerate. ATP + 3-Phospho-D-glycerate <=> ADP + 3-Phospho-D-glyceroyl phosphate (R01512, EC 2.7.2.3). Catalysed by phosphoglycerate kinase: pgk (SM11_chr2929).

[Reaction sequence 2]
1) UDP-glucose <=> UDP-alpha-D-galactose (R00291, EC 5.1.3.2). Catalysed by UDP-glucose 4-epimerase: galE (SM11_chr0182), exoB (SM11_pD0534).
2) UDP-alpha-D-galactose <=> UDP-alpha-D-galactofuranose (R00505, EC 5.4.99.9). Catalysed by UDP-galactopyranose mutase: glf (SM11_pD1029).

[Further reactions]
- D-Galactose <=> alpha-D-Galactose (R10619, EC 5.1.3.3). Catalysed by aldose 1-epimerase: galM (SM11_chr3306), SM11_pC1718.
- Galactitol => D-Tagatose. Galactitol + NAD+ <=> D-Tagatose + NADH + H+ (R02928, EC 1.1.1.16). Catalysed by galactitol 2-dehydrogenase / sorbitol dehydrogenase: smoS (SM11_chr2594), SM11_chr2700, SM11_chr2721.
- D-Tagatose <=> D-Tagatose 6-phosphate. ATP + D-Tagatose <=> ADP + D-Tagatose 6-phosphate (R02927, EC 2.7.1.101). Catalysed by tagatose kinase: SM11_pD0647.
- D-Tagatose 6-phosphate <=> D-Fructose 6-phosphate (R11623, EC 5.1.3.40). Catalysed by D-tagatose 6-phosphate 4-epimerase: SM11_pD0648.
- D-Galactose => D-Galactono-1,4-lactone. D-Galactose + NAD+ <=> D-Galactono-1,4-lactone + NADH + H+ (R01094, EC 1.1.1.48). Catalysed by D-galactose 1-dehydrogenase: gal (SM11_chr2506); galactose dehydrogenase: fabG2 (SM11_chr0479).
- D-Galactose => D-Galactono-1,4-lactone. D-Galactose + NADP+ <=> D-Galactono-1,4-lactone + NADPH + H+ (R01097, EC 1.1.1.120, 1.1.1.48). Catalysed by D-galactose 1-dehydrogenase: gal; galactose dehydrogenase: fabG2.
- Lactose => alpha-D-Glucose + D-Galactose. Lactose + H2O <=> alpha-D-Glucose + D-Galactose (R01678, EC 3.2.1.23). Catalysed by beta-galactosidase: lacZ1 (SM11_pD0046).
- alpha-D-Glucose <=> alpha-D-Glucose 6-phosphate. ATP + alpha-D-Glucose <=> ADP + alpha-D-Glucose 6-phosphate (R01786, EC 2.7.1.2). Catalysed by glucokinase: glk (SM11_chr3633).
- Galactan => D-Galactose. Galactan + H2O <=> D-Galactose + Galactan (R01105, EC 3.2.1.23). Catalysed by beta-galactosidase: lacZ1; beta-galactosidase: lacZ2 (SM11_pD0507).
- alpha-D-Galactosyl-(1->3)-1D-myo-inositol <=> D-Galactose + myo-Inositol. alpha-D-Galactosyl-(1->3)-1D-myo-inositol + H2O <=> myo-Inositol + D-Galactose (R01194, EC 3.2.1.22). Catalysed by alpha-galactosidase: melA (SM11_pD0054), agaL2 (SM11_pD0059).
- Raffinose => Sucrose. Raffinose + H2O <=> D-Galactose + Sucrose (R01103, EC 3.2.1.22). Catalysed by alpha-galactosidase: melA, agaL2.
- Sucrose => D-Glucose + D-Fructose. Sucrose + H2O <=> D-Fructose + D-Glucose (R00801, EC 3.2.1.20). Catalysed by alpha-glucosidase: aglA (SM11_chr0338), SM11_chr2558.
- Melibiose => D-Galactose + D-Glucose. Melibiose + H2O <=> D-Galactose + D-Glucose (R01101, EC 3.2.1.22). Catalysed by alpha-galactosidase: melA, agaL2.
- Stachyose => D-Galactose + Raffinose. Stachyose + H2O <=> Raffinose + D-Galactose (R03634, EC 3.2.1.22). Catalysed by alpha-galactosidase: melA, agaL2.
- D-Gal alpha 1->6D-Gal alpha 1->6D-Glucose => Melibiose + D-Galactose. D-Gal alpha 1->6D-Gal alpha 1->6D-Glucose + H2O <=> D-Galactose + Melibiose (R05549, EC 3.2.1.22). Catalysed by alpha-galactosidase: melA, agaL2.
- D-Glucose 1-phosphate <=> UDP-glucose. UTP + D-Glucose 1-phosphate <=> Diphosphate + UDP-glucose (R00289, EC 2.7.7.9). Catalysed by UTP--glucose-1-phosphate uridylyltransferase: exoN2 (SM11_chr2972), exoN (SM11_pD0514).
- D-Glucose 1-phosphate <=> alpha-D-Glucose 6-phosphate (R00959, EC 5.4.2.2). Catalysed by phosphoglucomutase: pgm (SM11_chr3014).
- 3-beta-D-Galactosyl-sn-glycerol <=> Glycerol + D-Galactose. 3-beta-D-Galactosyl-sn-glycerol + H2O <=> D-Galactose + Glycerol (R01104, EC 3.2.1.22). Catalysed by alpha-galactosidase: melA, agaL2.
- Epimelibiose <=> D-Mannose + D-Galactose. Epimelibiose + H2O <=> D-Mannose + D-Galactose (R01329, EC 3.2.1.22). Catalysed by alpha-galactosidase: melA, agaL2.
- Melibiitol <=> D-Sorbitol + D-Galactose. Melibiitol + H2O <=> D-Sorbitol + D-Galactose (R02926, EC 3.2.1.22). Catalysed by alpha-galactosidase: melA, agaL2.

The pathway described above: Galactose metabolism - Sinorhizobium meliloti SM11
KEGG pathway smx00052
Class: Metabolism > Carbohydrate metabolism

[Modules complete in this genome]
- Galactonate degradation, De Ley-Doudoroff pathway, galactonate => glycerate-3P (M00552)
- UDP-Galf biosynthesis, UDP-Glc => UDP-Galf (M01004)
